Metabolic pathways - Burkholderia mallei ATCC 23344 (part 5 of 10)
KEGG pathway bma01100
Organism: Burkholderia mallei ATCC 23344 (Prokaryotes > Bacteria > Betaproteobacteria > Burkholderia)
Projected from a reference pathway through KEGG orthologs, so not all of it need apply to this organism.

Cobalamin biosynthesis, aerobic, uroporphyrinogen III => precorrin 2 => cobyrinate a,c-diamide (module M00925, partly present)
4. Precorrin 3B <=> Precorrin 4. S-Adenosyl-L-methionine + Precorrin 3B <=> S-Adenosyl-L-homocysteine + Precorrin 4 (R05180, EC 2.1.1.131). Catalysed by cobalt-precorrin 5A hydrolase / cobalt-factor III methyltransferase / precorrin-3B C17-methyltransferase: cbiG_cobJ.
5. Precorrin 4 <=> Precorrin 5. S-Adenosyl-L-methionine + Precorrin 4 <=> S-Adenosyl-L-homocysteine + Precorrin 5 (R05181, EC 2.1.1.133). Catalysed by precorrin-4/cobalt-precorrin-4 C11-methyltransferase: cobM.
6. Precorrin 5 <=> Precorrin 6X. Reaction R05219. No gene is listed for this step.
7. Precorrin 6X <=> Precorrin 6Y. Precorrin 6Y + NADP+ <=> Precorrin 6X + NADPH + H+ (R05150, EC 1.3.1.54). Catalysed by precorrin-6A/cobalt-precorrin-6A reductase: cobK.
8. Precorrin 6Y <=> Precorrin 8X. 2 S-Adenosyl-L-methionine + Precorrin 6Y <=> 2 S-Adenosyl-L-homocysteine + Precorrin 8X + CO2 (R05149, EC 2.1.1.132). Catalysed by precorrin-6B C5,15-methyltransferase / cobalt-precorrin-6B C5,C15-methyltransferase: cobL.
9. Precorrin 8X <=> Hydrogenobyrinate (R05177, EC 5.4.99.61). Catalysed by precorrin-8X/cobalt-precorrin-8 methylmutase: cobH.
10. Hydrogenobyrinate <=> Hydrogenobyrinate a,c diamide. Hydrogenobyrinate + 2 L-Glutamine + 2 ATP + 2 H2O <=> Hydrogenobyrinate a,c diamide + 2 Orthophosphate + 2 L-Glutamate + 2 ADP (R05224, EC 6.3.5.9). Catalysed by cobyrinic acid a,c-diamide synthase: cobB.
11. Hydrogenobyrinate a,c diamide <=> Cob(II)yrinate a,c diamide. Hydrogenobyrinate a,c diamide + Cobalt ion + ATP + H2O <=> Cob(II)yrinate a,c diamide + Orthophosphate + ADP + H+ (R05227, EC 6.6.1.2). Catalysed by cobaltochelatase CobN: BMA1170.

KDO2-lipid A biosynthesis, Raetz pathway, LpxL-LpxM type (module M00060, partly present)
1. UDP-N-acetyl-alpha-D-glucosamine <=> UDP-3-O-(3-hydroxytetradecanoyl)-N-acetylglucosamine. (3R)-3-Hydroxytetradecanoyl-[acyl-carrier protein] + UDP-N-acetyl-alpha-D-glucosamine <=> Acyl-carrier protein + UDP-3-O-(3-hydroxytetradecanoyl)-N-acetylglucosamine (R04567, EC 2.3.1.129). Catalysed by UDP-N-acetylglucosamine acyltransferase: lpxA (BMA1543).
2. UDP-3-O-(3-hydroxytetradecanoyl)-N-acetylglucosamine <=> UDP-3-O-(3-hydroxytetradecanoyl)-D-glucosamine. UDP-3-O-(3-hydroxytetradecanoyl)-N-acetylglucosamine + H2O <=> UDP-3-O-(3-hydroxytetradecanoyl)-D-glucosamine + Acetate (R04587, EC 3.5.1.108). Catalysed by UDP-3-O-[3-hydroxymyristoyl] N-acetylglucosamine deacetylase: wcbS (BMA2288), lpxC (BMA2543).
3. UDP-3-O-(3-hydroxytetradecanoyl)-D-glucosamine <=> UDP-2,3-bis(3-hydroxytetradecanoyl)glucosamine. UDP-3-O-(3-hydroxytetradecanoyl)-D-glucosamine + (3R)-3-Hydroxytetradecanoyl-[acyl-carrier protein] <=> UDP-2,3-bis(3-hydroxytetradecanoyl)glucosamine + Acyl-carrier protein (R04550, EC 2.3.1.191). Catalysed by UDP-3-O-[3-hydroxymyristoyl] glucosamine N-acyltransferase: lpxD (BMA1545).
4. UDP-2,3-bis(3-hydroxytetradecanoyl)glucosamine <=> Lipid X. UDP-2,3-bis(3-hydroxytetradecanoyl)glucosamine + H2O <=> UMP + Lipid X (R04549, EC 3.6.1.54). Catalysed by UDP-2,3-diacylglucosamine hydrolase: lpxH (BMA1660).
5. UDP-2,3-bis(3-hydroxytetradecanoyl)glucosamine + Lipid X <=> Lipid A disaccharide. UDP-2,3-bis(3-hydroxytetradecanoyl)glucosamine + Lipid X <=> UDP + Lipid A disaccharide (R04606, EC 2.4.1.182). Catalysed by lipid-A-disaccharide synthase: lpxB (BMA1542).
6. Lipid A disaccharide <=> 2,3,2'3'-Tetrakis(3-hydroxytetradecanoyl)-D-glucosaminyl-1,6-beta-D-glucosamine 1,4'-bisphosphate. ATP + Lipid A disaccharide <=> ADP + 2,3,2'3'-Tetrakis(3-hydroxytetradecanoyl)-D-glucosaminyl-1,6-beta-D-glucosamine 1,4'-bisphosphate (R04657, EC 2.7.1.130). Catalysed by tetraacyldisaccharide 4'-kinase: lpxK (BMA2273).
7. 2,3,2'3'-Tetrakis(3-hydroxytetradecanoyl)-D-glucosaminyl-1,6-beta-D-glucosamine 1,4'-bisphosphate <=> 3-Deoxy-D-manno-octulosonyl-lipid IV(A). 2,3,2'3'-Tetrakis(3-hydroxytetradecanoyl)-D-glucosaminyl-1,6-beta-D-glucosamine 1,4'-bisphosphate + CMP-3-deoxy-D-manno-octulosonate <=> 3-Deoxy-D-manno-octulosonyl-lipid IV(A) + CMP (R04658, EC 2.4.99.12). Catalysed by 3-deoxy-D-manno-octulosonic-acid transferase: kdtA (BMA2188).
8. 3-Deoxy-D-manno-octulosonyl-lipid IV(A) <=> KDO2-lipid IVA. 3-Deoxy-D-manno-octulosonyl-lipid IV(A) + CMP-3-deoxy-D-manno-octulosonate <=> KDO2-lipid IVA + CMP (R05074, EC 2.4.99.13). Catalysed by 3-deoxy-D-manno-octulosonic-acid transferase: kdtA.
9. KDO2-lipid IVA <=> Lauroyl-KDO2-lipid IV(A). Dodecanoyl-[acyl-carrier protein] + KDO2-lipid IVA <=> Lauroyl-KDO2-lipid IV(A) + Acyl-carrier protein (R05146, EC 2.3.1.241). Catalysed by Kdo2-lipid IVA lauroyltransferase/acyltransferase: BMA3261.
10. Lauroyl-KDO2-lipid IV(A) <=> KDO2-lipid A. Reaction R05075. No gene is listed for this step.

Reductive citrate cycle (Arnon-Buchanan cycle) (module M00173, partly present)
1. Acetyl-CoA <=> Pyruvate. Reaction R01196 or R10866. No gene is listed for this step.
2. Pyruvate <=> Phosphoenolpyruvate. ATP + Pyruvate + H2O <=> AMP + Phosphoenolpyruvate + Orthophosphate (R00199, EC 2.7.9.2). Catalysed by pyruvate, water dikinase: ppsA (BMA1535).
3. Phosphoenolpyruvate <=> Oxaloacetate. Orthophosphate + Oxaloacetate <=> H2O + Phosphoenolpyruvate + CO2 (R00345, EC 4.1.1.31). Catalysed by phosphoenolpyruvate carboxylase: ppc (BMA0729).
4. Oxaloacetate <=> (S)-Malate. Reaction R00342 (mdh), as in step 10 of module M00009.
5. (S)-Malate <=> Fumarate. Reaction R01082 (BMAA1797, fumC), as in step 9 of module M00009.
6. Fumarate <=> Succinate. Reaction R02164 (sdhA, sdhB-1, sdhB-2, sdhC, sdhD), as in step 8 of module M00009.
7. Succinate <=> Succinyl-CoA. Reaction R00405 (sucD, sucC), as in step 7 of module M00009.
8. Succinyl-CoA <=> 2-Oxoglutarate. Reaction R01197. No gene is listed for this step.
9. 2-Oxoglutarate <=> Isocitrate. Reaction R00267 (icd), as in step 3 of module M00009.
10. Isocitrate <=> cis-Aconitate. Reaction R01900 (acnA), as in step 2 of module M00009.
11. cis-Aconitate <=> Citrate. Reaction R01325 (acnA), as in step 2 of module M00009.
12. Citrate <=> (3S)-Citryl-CoA. Reaction R01322. No gene is listed for this step.
13. (3S)-Citryl-CoA <=> Oxaloacetate + Acetyl-CoA. Reaction R00354. No gene is listed for this step.

Riboflavin biosynthesis, plants and bacteria, GTP => riboflavin/FMN/FAD (module M00125, partly present)
1. GTP <=> 2,5-Diamino-6-(5-phospho-D-ribosylamino)pyrimidin-4(3H)-one. GTP + 4 H2O <=> Formate + 2,5-Diamino-6-(5-phospho-D-ribosylamino)pyrimidin-4(3H)-one + 2 Orthophosphate (R00425, EC 3.5.4.25). Catalysed by GTP cyclohydrolase II: toxB (BMAA1048), ribA (BMAA1349); 3,4-dihydroxy 2-butanone 4-phosphate synthase / GTP cyclohydrolase II: ribBA (BMA2145).
2. 2,5-Diamino-6-(5-phospho-D-ribosylamino)pyrimidin-4(3H)-one <=> 5-Amino-6-(5'-phosphoribosylamino)uracil. 2,5-Diamino-6-(5-phospho-D-ribosylamino)pyrimidin-4(3H)-one + H2O <=> 5-Amino-6-(5'-phosphoribosylamino)uracil + Ammonia (R03459, EC 3.5.4.26). Catalysed by diaminohydroxyphosphoribosylaminopyrimidine deaminase / 5-amino-6-(5-phosphoribosylamino)uracil reductase: ribD (BMA2143).
3. 5-Amino-6-(5'-phosphoribosylamino)uracil <=> 5-Amino-6-(5'-phospho-D-ribitylamino)uracil. 5-Amino-6-(5'-phospho-D-ribitylamino)uracil + NADP+ <=> 5-Amino-6-(5'-phosphoribosylamino)uracil + NADPH + H+ (R03458, EC 1.1.1.193). Catalysed by diaminohydroxyphosphoribosylaminopyrimidine deaminase / 5-amino-6-(5-phosphoribosylamino)uracil reductase: ribD.
4. 5-Amino-6-(5'-phospho-D-ribitylamino)uracil <=> 5-Amino-6-(1-D-ribitylamino)uracil. Reaction R07280. No gene is listed for this step.
5. New starting compound: D-Ribulose 5-phosphate <=> L-3,4-Dihydroxybutan-2-one 4-phosphate. D-Ribulose 5-phosphate <=> L-3,4-Dihydroxybutan-2-one 4-phosphate + Formate (R07281, EC 4.1.99.12). Catalysed by 3,4-dihydroxy 2-butanone 4-phosphate synthase: ribB (BMA0230); 3,4-dihydroxy 2-butanone 4-phosphate synthase / GTP cyclohydrolase II: ribBA.
6. 5-Amino-6-(1-D-ribitylamino)uracil + L-3,4-Dihydroxybutan-2-one 4-phosphate <=> 6,7-Dimethyl-8-(D-ribityl)lumazine. 5-Amino-6-(1-D-ribitylamino)uracil + L-3,4-Dihydroxybutan-2-one 4-phosphate <=> 6,7-Dimethyl-8-(D-ribityl)lumazine + 2 H2O + Orthophosphate (R04457, EC 2.5.1.78). Catalysed by 6,7-dimethyl-8-ribityllumazine synthase: ribH (BMA2146).
7. 6,7-Dimethyl-8-(D-ribityl)lumazine <=> Riboflavin. 2 6,7-Dimethyl-8-(D-ribityl)lumazine <=> Riboflavin + 5-Amino-6-(1-D-ribitylamino)uracil (R00066, EC 2.5.1.9). Catalysed by riboflavin synthase: ribE (BMA2144).
8. Riboflavin <=> FMN. ATP + Riboflavin <=> ADP + FMN (R00549, EC 2.7.1.26). Catalysed by riboflavin kinase / FMN adenylyltransferase: ribF (BMA2241).
9. FMN <=> FAD. ATP + FMN <=> Diphosphate + FAD (R00161, EC 2.7.7.2). Catalysed by riboflavin kinase / FMN adenylyltransferase: ribF.

Leucine degradation, leucine => acetoacetate + acetyl-CoA (module M00036, partly present)
1. L-Leucine <=> 4-Methyl-2-oxopentanoate. L-Leucine + 2-Oxoglutarate <=> 4-Methyl-2-oxopentanoate + L-Glutamate (R01090, EC 2.6.1.42). Catalysed by branched-chain amino acid aminotransferase: ilvE.
2. 4-Methyl-2-oxopentanoate + Enzyme N6-(lipoyl)lysine => [Dihydrolipoyllysine-residue (2-methylpropanoyl)transferase] S-(3-methylbutanoyl)dihydrolipoyllysine. 4-Methyl-2-oxopentanoate + Thiamin diphosphate <=> 3-Methyl-1-hydroxybutyl-ThPP + CO2 (R07601, EC 1.2.4.4). Catalysed by 2-oxoisovalerate dehydrogenase E1 component subunit alpha: BMAA2013; 2-oxoisovalerate dehydrogenase E1 component subunit beta: BMAA2012. Then: 3-Methyl-1-hydroxybutyl-ThPP + Enzyme N6-(lipoyl)lysine <=> [Dihydrolipoyllysine-residue (2-methylpropanoyl)transferase] S-(3-methylbutanoyl)dihydrolipoyllysine + Thiamin diphosphate (R07602, EC 1.2.4.4). Catalysed by 2-oxoisovalerate dehydrogenase E1 component subunit alpha: BMAA2013; 2-oxoisovalerate dehydrogenase E1 component subunit beta: BMAA2012.
3. [Dihydrolipoyllysine-residue (2-methylpropanoyl)transferase] S-(3-methylbutanoyl)dihydrolipoyllysine <=> 3-Methylbutanoyl-CoA + Enzyme N6-(dihydrolipoyl)lysine. 3-Methylbutanoyl-CoA + Enzyme N6-(dihydrolipoyl)lysine <=> CoA + [Dihydrolipoyllysine-residue (2-methylpropanoyl)transferase] S-(3-methylbutanoyl)dihydrolipoyllysine (R04097, EC 2.3.1.168). Catalysed by 2-oxoisovalerate dehydrogenase E2 component (dihydrolipoyl transacylase): BMAA2011.
4. Enzyme N6-(dihydrolipoyl)lysine <=> Enzyme N6-(lipoyl)lysine. Reaction R07618 (BMA1050, lpdA, BMAA2010), as in step 6 of module M00009.
5. From the product of step 3: 3-Methylbutanoyl-CoA <=> 3-Methylcrotonyl-CoA. 3-Methylbutanoyl-CoA + FAD <=> 3-Methylcrotonyl-CoA + FADH2 (R04095, EC 1.3.8.4, 1.3.8.7). Catalysed by acyl-CoA dehydrogenase: BMA0042, BMA1806, BMA3156, BMAA0242; isovaleryl-CoA dehydrogenase: ivd (BMAA0802).
6. 3-Methylcrotonyl-CoA <=> 3-Methylglutaconyl-CoA. ATP + 3-Methylcrotonyl-CoA + HCO3- <=> ADP + Orthophosphate + 3-Methylglutaconyl-CoA (R04138, EC 6.4.1.4). Catalysed by 3-methylcrotonyl-CoA carboxylase alpha subunit: BMAA0805; 3-methylcrotonyl-CoA carboxylase beta subunit: BMAA0803.
7. 3-Methylglutaconyl-CoA <=> (S)-3-Hydroxy-3-methylglutaryl-CoA. (S)-3-Hydroxy-3-methylglutaryl-CoA <=> 3-Methylglutaconyl-CoA + H2O (R02085, EC 4.2.1.18). Catalysed by methylglutaconyl-CoA hydratase: BMAA0804.
8. (S)-3-Hydroxy-3-methylglutaryl-CoA <=> Acetoacetate. Reaction R01360. No gene is listed for this step.

Methionine biosynthesis, aspartate => homoserine => methionine (module M00017, partly present)
1. L-Aspartate <=> 4-Phospho-L-aspartate. Reaction R00480 (BMA1652), as in step 1 of module M00016.
2. 4-Phospho-L-aspartate <=> L-Aspartate 4-semialdehyde. Reaction R02291 (asd), as in step 2 of module M00016.
3. L-Aspartate 4-semialdehyde <=> L-Homoserine. Reaction R01773 (hom), as in step 3 of module M00018. Alternatively: Reaction R01775 (hom), as in step 3 of module M00018.
4. L-Homoserine <=> O-Succinyl-L-homoserine. Succinyl-CoA + L-Homoserine <=> CoA + O-Succinyl-L-homoserine (R01777, EC 2.3.1.46). Catalysed by homoserine O-acetyltransferase/O-succinyltransferase: BMA3246.
5. O-Succinyl-L-homoserine <=> L-Cystathionine. Reaction R03260. No gene is listed for this step.
6. From the product of step 3: L-Homoserine <=> O-Phospho-L-homoserine. Reaction R01771 (thrB), as in step 4 of module M00018.
7. O-Phospho-L-homoserine <=> L-Cystathionine. Reaction R13363. No gene is listed for this step.
8. L-Cystathionine <=> L-Homocysteine. L-Cystathionine + H2O <=> L-Homocysteine + Ammonia + Pyruvate (R01286, EC 4.4.1.13). Catalysed by cysteine-S-conjugate beta-lyase: metC (BMA1314).
9. L-Homocysteine <=> L-Methionine. 5-Methyltetrahydropteroyltri-L-glutamate + L-Homocysteine <=> Tetrahydropteroyltri-L-glutamate + L-Methionine (R04405, EC 2.1.1.14). Catalysed by 5-methyltetrahydropteroyltriglutamate--homocysteine methyltransferase: metE (BMA0467).

C5 isoprenoid biosynthesis, non-mevalonate pathway (module M00096, partly present)
1. D-Glyceraldehyde 3-phosphate + Pyruvate <=> 1-Deoxy-D-xylulose 5-phosphate. Pyruvate + D-Glyceraldehyde 3-phosphate <=> 1-Deoxy-D-xylulose 5-phosphate + CO2 (R05636, EC 2.2.1.7). Catalysed by 1-deoxy-D-xylulose-5-phosphate synthase: dxs (BMAA0330).
2. 1-Deoxy-D-xylulose 5-phosphate <=> 2-C-Methyl-D-erythritol 4-phosphate. 2-C-Methyl-D-erythritol 4-phosphate + NADP+ <=> 1-Deoxy-D-xylulose 5-phosphate + NADPH + H+ (R05688, EC 1.1.1.267). Catalysed by 1-deoxy-D-xylulose-5-phosphate reductoisomerase: dxr (BMA1549).
3. 2-C-Methyl-D-erythritol 4-phosphate <=> 4-(Cytidine 5'-diphospho)-2-C-methyl-D-erythritol. 2-C-Methyl-D-erythritol 4-phosphate + CTP <=> 4-(Cytidine 5'-diphospho)-2-C-methyl-D-erythritol + Diphosphate (R05633, EC 2.7.7.60). Catalysed by 2-C-methyl-D-erythritol 4-phosphate cytidylyltransferase: ispD (BMA1490).
4. 4-(Cytidine 5'-diphospho)-2-C-methyl-D-erythritol <=> 2-Phospho-4-(cytidine 5'-diphospho)-2-C-methyl-D-erythritol. 4-(Cytidine 5'-diphospho)-2-C-methyl-D-erythritol + ATP <=> 2-Phospho-4-(cytidine 5'-diphospho)-2-C-methyl-D-erythritol + ADP (R05634, EC 2.7.1.148). Catalysed by 4-diphosphocytidyl-2-C-methyl-D-erythritol kinase: ispE (BMA3118).
5. 2-Phospho-4-(cytidine 5'-diphospho)-2-C-methyl-D-erythritol <=> 2-C-Methyl-D-erythritol 2,4-cyclodiphosphate. 2-Phospho-4-(cytidine 5'-diphospho)-2-C-methyl-D-erythritol <=> 2-C-Methyl-D-erythritol 2,4-cyclodiphosphate + CMP (R05637, EC 4.6.1.12). Catalysed by 2-C-methyl-D-erythritol 2,4-cyclodiphosphate synthase: ispF (BMA1489).
6. 2-C-Methyl-D-erythritol 2,4-cyclodiphosphate <=> 1-Hydroxy-2-methyl-2-butenyl 4-diphosphate. 2-C-Methyl-D-erythritol 2,4-cyclodiphosphate + 2 Reduced ferredoxin <=> 1-Hydroxy-2-methyl-2-butenyl 4-diphosphate + H2O + 2 Oxidized ferredoxin (R08689, EC 1.17.7.1). Catalysed by (E)-4-hydroxy-3-methylbut-2-enyl-diphosphate synthase: ispG (BMA1345). Alternatively: 1-Hydroxy-2-methyl-2-butenyl 4-diphosphate + H2O + Oxidized flavodoxin <=> 2-C-Methyl-D-erythritol 2,4-cyclodiphosphate + Reduced flavodoxin (R10859, EC 1.17.7.3). Catalysed by (E)-4-hydroxy-3-methylbut-2-enyl-diphosphate synthase: ispG.
7. 1-Hydroxy-2-methyl-2-butenyl 4-diphosphate <=> Isopentenyl diphosphate. 1-Hydroxy-2-methyl-2-butenyl 4-diphosphate + 2 Reduced ferredoxin + 2 H+ <=> Isopentenyl diphosphate + 2 Oxidized ferredoxin + H2O (R05884, EC 1.17.7.4). Catalysed by 4-hydroxy-3-methylbut-2-en-1-yl diphosphate reductase: ispH-2 (BMA2228), ispH-1 (BMAA1962).
8. Isopentenyl diphosphate <=> Dimethylallyl diphosphate. Reaction R01123. No gene is listed for this step.

Pimeloyl-ACP biosynthesis, BioC-BioH pathway, malonyl-ACP => pimeloyl-ACP (module M00572, partly present)
1. Malonyl-[acyl-carrier protein] <=> Malonyl-[acp] methyl ester. Reaction R09543. No gene is listed for this step.
2. Malonyl-[acp] methyl ester <=> 3-Ketoglutaryl-[acp] methyl ester. Malonyl-[acp] methyl ester + Malonyl-[acyl-carrier protein] <=> 3-Ketoglutaryl-[acp] methyl ester + CO2 + Acyl-carrier protein (R10115, EC 2.3.1.179). Catalysed by 3-oxoacyl-[acyl-carrier-protein] synthase II: fabF.
3. 3-Ketoglutaryl-[acp] methyl ester <=> 3-Hydroxyglutaryl-[acp] methyl ester. 3-Ketoglutaryl-[acp] methyl ester + NADPH + H+ <=> 3-Hydroxyglutaryl-[acp] methyl ester + NADP+ (R10116, EC 1.1.1.100). Catalysed by 3-oxoacyl-[acyl-carrier protein] reductase: fabG, BMA0734, BMA1882, BMAA1104, BMAA1367.
4. 3-Hydroxyglutaryl-[acp] methyl ester <=> Enoylglutaryl-[acp] methyl ester. 3-Hydroxyglutaryl-[acp] methyl ester <=> Enoylglutaryl-[acp] methyl ester + H2O (R10117, EC 4.2.1.59). Catalysed by 3-hydroxyacyl-[acyl-carrier-protein] dehydratase: fabZ.
5. Enoylglutaryl-[acp] methyl ester <=> Glutaryl-[acp] methyl ester. Enoylglutaryl-[acp] methyl ester + NADPH + H+ <=> Glutaryl-[acp] methyl ester + NADP+ (R10118, EC 1.3.1.10). Catalysed by enoyl-[acyl-carrier protein] reductase I: fabI, BMAA1403.
6. Glutaryl-[acp] methyl ester <=> 3-Ketopimeloyl-[acp] methyl ester. Glutaryl-[acp] methyl ester + Malonyl-[acyl-carrier protein] <=> 3-Ketopimeloyl-[acp] methyl ester + CO2 + Acyl-carrier protein (R10119, EC 2.3.1.179). Catalysed by 3-oxoacyl-[acyl-carrier-protein] synthase II: fabF.
7. 3-Ketopimeloyl-[acp] methyl ester <=> 3-Hydroxypimeloyl-[acp] methyl ester. 3-Ketopimeloyl-[acp] methyl ester + NADPH + H+ <=> 3-Hydroxypimeloyl-[acp] methyl ester + NADP+ (R10120, EC 1.1.1.100). Catalysed by 3-oxoacyl-[acyl-carrier protein] reductase: fabG, BMA0734, BMA1882, BMAA1104, BMAA1367.
8. 3-Hydroxypimeloyl-[acp] methyl ester <=> Enoylpimeloyl-[acp] methyl ester. 3-Hydroxypimeloyl-[acp] methyl ester <=> Enoylpimeloyl-[acp] methyl ester + H2O (R10121, EC 4.2.1.59). Catalysed by 3-hydroxyacyl-[acyl-carrier-protein] dehydratase: fabZ.
9. Enoylpimeloyl-[acp] methyl ester <=> Pimeloyl-[acyl-carrier protein] methyl ester. Enoylpimeloyl-[acp] methyl ester + NADPH + H+ <=> Pimeloyl-[acyl-carrier protein] methyl ester + NADP+ (R10122, EC 1.3.1.10). Catalysed by enoyl-[acyl-carrier protein] reductase I: fabI, BMAA1403.
10. Pimeloyl-[acyl-carrier protein] methyl ester <=> Pimeloyl-[acyl-carrier protein]. Reaction R09725. No gene is listed for this step.

Heme biosynthesis, bacteria, glutamyl-tRNA => coproporphyrin III => heme (module M00926, partly present)
1. L-Glutamyl-tRNA(Glu) <=> (S)-4-Amino-5-oxopentanoate. Reaction R04109 (hemA), as in step 2 of module M00121.
2. (S)-4-Amino-5-oxopentanoate <=> 5-Aminolevulinate. Reaction R02272 (hemL, BMAA1966), as in step 3 of module M00121.
3. 5-Aminolevulinate <=> Porphobilinogen. Reaction R00036 (hemB), as in step 4 of module M00121.
4. Porphobilinogen <=> Hydroxymethylbilane. Reaction R00084 (hemC), as in step 5 of module M00121.
5. Hydroxymethylbilane <=> Uroporphyrinogen III. Reaction R03165 (BMA0731), as in step 6 of module M00121.
6. Uroporphyrinogen III <=> Coproporphyrinogen III. Reaction R03197 (hemE), as in step 7 of module M00121.
7. Coproporphyrinogen III <=> Coproporphyrin III. Coproporphyrinogen III + 3 Oxygen <=> Coproporphyrin III + 3 Hydrogen peroxide (R04178, EC 1.3.3.15). Catalysed by protoporphyrinogen/coproporphyrinogen III oxidase: BMAA1008.
8. Coproporphyrin III <=> Fe-coproporphyrin III. Fe-coproporphyrin III + 2 H+ <=> Coproporphyrin III + Fe2+ (R11329, EC 4.99.1.9). Catalysed by protoporphyrin/coproporphyrin ferrochelatase: hemH.
9. Fe-coproporphyrin III <=> Heme. Reaction R11522. No gene is listed for this step.

Ubiquinone biosynthesis, O2-independent, prokaryotes, chorismate (+ polyprenyl-PP) => ubiquinol (module M00989, partly present)
1. Chorismate <=> 4-Hydroxybenzoate. Reaction R01302 (BMA1946, BMAA0390), as in step 1 of module M00117.
2. 4-Hydroxybenzoate + all-trans-Polyprenyl diphosphate <=> 4-Hydroxy-3-polyprenylbenzoate. Reaction R05000 (ubiA), as in step 2 of module M00117.
3. 4-Hydroxy-3-polyprenylbenzoate <=> 2-Polyprenylphenol. Reaction R04985 (BMA2151, ubiX), as in step 3 of module M00117.
4. 2-Polyprenylphenol <=> 2-Polyprenyl-6-hydroxyphenol. 2-Polyprenylphenol + Prephenate + Acceptor <=> 2-Polyprenyl-6-hydroxyphenol + Phenylpyruvate + CO2 + Reduced acceptor (R13439, EC 1.97.1.15). Catalysed by 2-(all-trans-polyprenyl)phenol 6-hydroxylase (prephenate) UbiU: BMA0623; 2-(all-trans-polyprenyl)phenol 6-hydroxylase (prephenate) UbiV: BMA0624.
5. 2-Polyprenyl-6-hydroxyphenol <=> 2-Polyprenyl-6-methoxyphenol. Reaction R08769 (ubiG), as in step 5 of module M00117.
6. 2-Polyprenyl-6-methoxyphenol <=> 2-Methoxy-6-all-trans-polyprenyl-1,4-benzoquinol. 2-Polyprenyl-6-methoxyphenol + Prephenate + Acceptor <=> 2-Methoxy-6-all-trans-polyprenyl-1,4-benzoquinol + Phenylpyruvate + CO2 + Reduced acceptor (R13440, EC 1.97.1.15). Catalysed by 2-(all-trans-polyprenyl)phenol 6-hydroxylase (prephenate) UbiU: BMA0623; 2-(all-trans-polyprenyl)phenol 6-hydroxylase (prephenate) UbiV: BMA0624.
7. 2-Methoxy-6-all-trans-polyprenyl-1,4-benzoquinol <=> 5-Methoxy-2-methyl-3-(all-trans-polyprenyl)benzene-1,4-diol. Reaction R09737 (ubiE), as in step 7 of module M00117.
8. 5-Methoxy-2-methyl-3-(all-trans-polyprenyl)benzene-1,4-diol <=> 3-Demethylubiquinol. 5-Methoxy-2-methyl-3-(all-trans-polyprenyl)benzene-1,4-diol + Prephenate + Acceptor <=> 3-Demethylubiquinol + Phenylpyruvate + CO2 + Reduced acceptor (R13441, EC 1.97.1.15). Catalysed by 2-(all-trans-polyprenyl)phenol 6-hydroxylase (prephenate) UbiU: BMA0623; 2-(all-trans-polyprenyl)phenol 6-hydroxylase (prephenate) UbiV: BMA0624.
9. 3-Demethylubiquinol <=> Ubiquinol. Reaction R12657 (ubiG), as in step 9 of module M00117.

NAD biosynthesis, tryptophan => quinolinate => NAD (module M00912, partly present)
1. L-Tryptophan <=> L-Formylkynurenine. L-Tryptophan + Oxygen <=> L-Formylkynurenine (R00678, EC 1.13.11.11). Catalysed by tryptophan 2,3-dioxygenase: BMA0351.
2. L-Formylkynurenine <=> L-Kynurenine. L-Formylkynurenine + H2O <=> Formate + L-Kynurenine (R01959, EC 3.5.1.9). Catalysed by arylformamidase: BMA0353.
3. L-Kynurenine <=> 3-Hydroxy-L-kynurenine. Reaction R01960. No gene is listed for this step.
4. 3-Hydroxy-L-kynurenine <=> 3-Hydroxyanthranilate. 3-Hydroxy-L-kynurenine + H2O <=> 3-Hydroxyanthranilate + L-Alanine (R02668, EC 3.7.1.3). Catalysed by kynureninase: BMA0352.
5. 3-Hydroxyanthranilate <=> 2-Amino-3-carboxymuconate semialdehyde. Reaction R02665. No gene is listed for this step.
6. 2-Amino-3-carboxymuconate semialdehyde <=> Quinolinate. Quinolinate + H2O <=> 2-Amino-3-carboxymuconate semialdehyde (R04293). Non-enzymatic.
7. Quinolinate <=> Nicotinate D-ribonucleotide. Reaction R03348 (nadC), as in step 3 of module M00115.
8. Nicotinate D-ribonucleotide <=> Deamino-NAD+. Reaction R03005 (nadD), as in step 4 of module M00115.
9. Deamino-NAD+ <=> NAD+. Reaction R00189 (nadE-2), as in step 5 of module M00115. Alternatively: Reaction R00257 (nadE-1), as in step 5 of module M00115.

De novo pyrimidine biosynthesis, glutamine (+ PRPP) => UMP (module M00051, partly present)
1. L-Glutamine <=> Carbamoyl phosphate. 2 ATP + L-Glutamine + HCO3- + H2O <=> 2 ADP + Orthophosphate + L-Glutamate + Carbamoyl phosphate (R00575, EC 6.3.5.5). Catalysed by carbamoyl-phosphate synthase large subunit: carB (BMA0772); carbamoyl-phosphate synthase small subunit: carA (BMA0770).
2. Carbamoyl phosphate <=> N-Carbamoyl-L-aspartate. Carbamoyl phosphate + L-Aspartate <=> Orthophosphate + N-Carbamoyl-L-aspartate (R01397, EC 2.1.3.2). Catalysed by aspartate carbamoyltransferase catalytic subunit: pyrB (BMA1994).
3. N-Carbamoyl-L-aspartate <=> (S)-Dihydroorotate. (S)-Dihydroorotate + H2O <=> N-Carbamoyl-L-aspartate (R01993, EC 3.5.2.3). Catalysed by dihydroorotase: pyrC' (BMA1993), pyrC (BMA2422).
4. (S)-Dihydroorotate <=> Orotate. (S)-Dihydroorotate + Quinone <=> Orotate + Hydroquinone (R01868, EC 1.3.5.2). Catalysed by dihydroorotate dehydrogenase: pyrD (BMA1253).
5. Orotate + 5-Phospho-alpha-D-ribose 1-diphosphate <=> Orotidine 5'-phosphate. Orotidine 5'-phosphate + Diphosphate <=> Orotate + 5-Phospho-alpha-D-ribose 1-diphosphate (R01870, EC 2.4.2.10). Catalysed by orotate phosphoribosyltransferase: pyrE (BMA2587).
6. Orotidine 5'-phosphate <=> UMP. Orotidine 5'-phosphate <=> UMP + CO2 (R00965, EC 4.1.1.23). Catalysed by orotidine-5'-phosphate decarboxylase: pyrF (BMA2481).

Phenylacetate degradation, phenylaxetate => acetyl-CoA/succinyl-CoA (module M00878, partly present)
1. Phenylacetic acid <=> Phenylacetyl-CoA. ATP + Phenylacetic acid + CoA <=> AMP + Diphosphate + Phenylacetyl-CoA (R02539, EC 6.2.1.30). Catalysed by phenylacetate-CoA ligase: paaK (BMAA0539).
2. Phenylacetyl-CoA <=> 2-(1,2-Epoxy-1,2-dihydrophenyl)acetyl-CoA. Phenylacetyl-CoA + Oxygen + NADPH + H+ <=> 2-(1,2-Epoxy-1,2-dihydrophenyl)acetyl-CoA + H2O + NADP+ (R09838, EC 1.14.13.149). Catalysed by ring-1,2-phenylacetyl-CoA epoxidase subunit PaaA: paaA (BMA2573); ring-1,2-phenylacetyl-CoA epoxidase subunit PaaB: paaB (BMA2574); ring-1,2-phenylacetyl-CoA epoxidase subunit PaaC: paaC (BMA2575); ring-1,2-phenylacetyl-CoA epoxidase subunit PaaD: paaD (BMA2576); ring-1,2-phenylacetyl-CoA epoxidase subunit PaaE: paaE (BMA2577).
3. 2-(1,2-Epoxy-1,2-dihydrophenyl)acetyl-CoA <=> 2-Oxepin-2(3H)-ylideneacetyl-CoA (R09837, EC 5.3.3.18). Catalysed by 2-(1,2-epoxy-1,2-dihydrophenyl)acetyl-CoA isomerase: BMAA0541.
4. 2-Oxepin-2(3H)-ylideneacetyl-CoA <=> 3-Oxo-5,6-dehydrosuberyl-CoA semialdehyde. Reaction R09836. No gene is listed for this step.
5. 3-Oxo-5,6-dehydrosuberyl-CoA semialdehyde <=> 3-Oxo-5,6-dehydrosuberyl-CoA. Reaction R09820. No gene is listed for this step.
6. 3-Oxo-5,6-dehydrosuberyl-CoA <=> 5-Carboxy-2-pentenoyl-CoA. 3-Oxo-5,6-dehydrosuberyl-CoA + CoA <=> 5-Carboxy-2-pentenoyl-CoA + Acetyl-CoA (R09839, EC 2.3.1.223). Catalysed by 2-(1,2-epoxy-1,2-dihydrophenyl)acetyl-CoA isomerase: BMAA0541.
7. 5-Carboxy-2-pentenoyl-CoA <=> (3S)-3-Hydroxyadipyl-CoA. 5-Carboxy-2-pentenoyl-CoA + H2O <=> (3S)-3-Hydroxyadipyl-CoA (R06942, EC 4.2.1.17). Catalysed by enoyl-CoA hydratase: BMAA0544.
8. (3S)-3-Hydroxyadipyl-CoA <=> 3-Oxoadipyl-CoA. Reaction R06941. No gene is listed for this step.
9. 3-Oxoadipyl-CoA <=> Succinyl-CoA. Succinyl-CoA + Acetyl-CoA <=> CoA + 3-Oxoadipyl-CoA (R00829, EC 2.3.1.16). Catalysed by acetyl-CoA acyltransferase: BMA1436, BMA0199.

Thiamine biosynthesis, prokaryotes, AIR (+ DXP/glycine) => TMP/TPP (module M00895, partly present)
1. Sulfur-carrier protein <=> Adenylyl-[sulfur-carrier protein]. Reaction R07459. No gene is listed for this step.
2. Adenylyl-[sulfur-carrier protein] <=> Thiocarboxy-[sulfur-carrier protein]. Reaction R07461. No gene is listed for this step.
3. New starting compound: Glycine <=> Iminoglycine. Glycine + Oxygen <=> Iminoglycine + Hydrogen peroxide (R07463, EC 1.4.3.19). Catalysed by glycine oxidase: BMA2730.
4. 1-Deoxy-D-xylulose 5-phosphate + Iminoglycine + Thiocarboxy-[sulfur-carrier protein] <=> 2-[(2R,5Z)-2-Carboxy-4-methylthiazol-5(2H)-ylidene]ethyl phosphate. 1-Deoxy-D-xylulose 5-phosphate + Iminoglycine + Thiocarboxy-[sulfur-carrier protein] <=> 2-[(2R,5Z)-2-Carboxy-4-methylthiazol-5(2H)-ylidene]ethyl phosphate + Sulfur-carrier protein + 2 H2O (R10247, EC 2.8.1.10). Catalysed by thiazole synthase: thiG (BMA2728).
5. 2-[(2R,5Z)-2-Carboxy-4-methylthiazol-5(2H)-ylidene]ethyl phosphate <=> 2-(2-Carboxy-4-methylthiazol-5-yl)ethyl phosphate. Reaction R09977. No gene is listed for this step.
6. New starting compound: Aminoimidazole ribotide <=> 4-Amino-2-methyl-5-(phosphooxymethyl)pyrimidine. Aminoimidazole ribotide + S-Adenosyl-L-methionine <=> 4-Amino-2-methyl-5-(phosphooxymethyl)pyrimidine + 5'-Deoxyadenosine + L-Methionine + Formate + CO (R03472, EC 4.1.99.17). Catalysed by phosphomethylpyrimidine synthase: thiC (BMA3090).
7. 4-Amino-2-methyl-5-(phosphooxymethyl)pyrimidine <=> 4-Amino-5-hydroxymethyl-2-methylpyrimidine diphosphate. ATP + 4-Amino-2-methyl-5-(phosphooxymethyl)pyrimidine <=> ADP + 4-Amino-5-hydroxymethyl-2-methylpyrimidine diphosphate (R04509, EC 2.7.4.7). Catalysed by hydroxymethylpyrimidine/phosphomethylpyrimidine kinase: thiD (BMA1577), BMA2000.
